One subsystem of The Consensus Genome-Scale Metabolic Model of Yeast (hongzhonglu/digital_cell_course), a genome-scale metabolic model of Saccharomyces cerevisiae S288C: 12 reactions and 55 genes.

1. ATP synthase, EC 3.6.3.14
   ADP [mitochondrion] + 3 H+ [cytoplasm] + phosphate [mitochondrion] → ATP [mitochondrion] + 2 H+ [mitochondrion] + H2O [mitochondrion]
   Genes: ATP8 [Q0080] and ATP6 [Q0085] and OLI1 [Q0130] and ATP1 [YBL099W] and ATP3 [YBR039W] and ATP16 [YDL004W] and ATP5 [YDR298C] and ATP17 [YDR377W] and ATP2 [YJR121W] and ATP7 [YKL016C] and ATP14 [YLR295C] and ATP18 [YML081C-A] and ATP4 [YPL078C] and ATP15 [YPL271W] and TIM11 [YDR322C-A] and ATP20 [YPR020W] and ATP19 [YOL077W-A]
   Evidence: PMID 6223276, 10576729

2. inorganic diphosphatase, EC 3.6.1.1
   diphosphate + H2O → H+ + 2 phosphate  (cytoplasm)
   Genes: IPP1 [YBR011C]
   Evidence: PMID 8224193

3. inorganic diphosphatase, EC 3.6.1.1
   diphosphate + H2O → H+ + 2 phosphate  (mitochondrion)
   Genes: PPA2 [YMR267W]
   Evidence: PMID 1648084

4. NADH dehydrogenase, cytosolic/mitochondrial, EC 1.6.5.9
   H+ [cytoplasm] + NADH [cytoplasm] + ubiquinone-6 [mitochondrion] → NAD [cytoplasm] + ubiquinol-6 [mitochondrion]
   Genes: NDE2 [YDL085W] or NDE1 [YMR145C]
   Evidence: PMID 9733747

5. NADH:ubiquinone oxidoreductase, EC 1.6.5.9
   H+ + NADH + ubiquinone-6 → NAD + ubiquinol-6  (mitochondrion)
   Genes: NDI1 [YML120C]

6. polyphosphate polymerase, c, EC 2.7.4.1
   2 ATP [cytoplasm] + H2O [cytoplasm] → 2 ADP [cytoplasm] + H+ [cytoplasm] + polyphosphate [vacuole]
   Genes: VTC4 [YJL012C]
   Note: Volatile esters and polyphosphate curation (PR #337)

7. polyphosphate phosphohydrolase, v, EC 3.6.1.10, 3.6.1.11
   H2O + polyphosphate ⇌ H+ + 2 phosphate  (vacuole)
   Genes: PPX1 [YHR201C] or PPN1 [YDR452W]
   Note: Volatile esters and polyphosphate curation (PR #337)

8. polyphosphate phosphohydrolase, m, EC 3.6.1.10, 3.6.1.11
   H2O + polyphosphate ⇌ H+ + 2 phosphate  (mitochondrion)
   Genes: PPX1 [YHR201C] or PPN1 [YDR452W]
   Note: Volatile esters and polyphosphate curation (PR #337)

9. polyphosphate phosphohydrolase, n, EC 3.6.1.10, 3.6.1.11
   H2O + polyphosphate ⇌ H+ + 2 phosphate  (nucleus)
   Genes: PPX1 [YHR201C] or PPN1 [YDR452W]
   Note: Volatile esters and polyphosphate curation (PR #337)

10. ferrocytochrome-c:oxygen oxidoreductase, EC 1.9.3.1
   ferrocytochrome c [mitochondrion] + 1.266 H+ [mitochondrion] + 0.25 oxygen [mitochondrion] → ferricytochrome c [mitochondrion] + 0.633 H+ [cytoplasm] + 0.5 H2O [mitochondrion]
   Genes: (COX1 [Q0045] and COX2 [Q0250] and COX3 [Q0275] and COX9 [YDL067C] and CYC7 [YEL039C] and COX4 [YGL187C] and COX13 [YGL191W] and COX6 [YHR051W] and COX5B [YIL111W] and COX12 [YLR038C] and COX8 [YLR395C] and COX7 [YMR256C]) or (COX1 [Q0045] and COX2 [Q0250] and COX3 [Q0275] and COX9 [YDL067C] and CYC7 [YEL039C] and COX4 [YGL187C] and COX13 [YGL191W] and COX6 [YHR051W] and COX12 [YLR038C] and COX8 [YLR395C] and COX7 [YMR256C] and COX5A [YNL052W]) or (COX1 [Q0045] and COX2 [Q0250] and COX3 [Q0275] and COX9 [YDL067C] and COX4 [YGL187C] and COX13 [YGL191W] and COX6 [YHR051W] and COX5B [YIL111W] and CYC1 [YJR048W] and COX12 [YLR038C] and COX8 [YLR395C] and COX7 [YMR256C]) or (COX1 [Q0045] and COX2 [Q0250] and COX3 [Q0275] and COX9 [YDL067C] and COX4 [YGL187C] and COX13 [YGL191W] and COX6 [YHR051W] and CYC1 [YJR048W] and COX12 [YLR038C] and COX8 [YLR395C] and COX7 [YMR256C] and COX5A [YNL052W]) or (COX1 [Q0045] and COX2 [Q0250] and COX3 [Q0275] and COX9 [YDL067C] and COX23 [YHR116W] and COX20 [YDR231C] and COX18 [YGR062C] and COX16 [YJL003W] and COX11 [YPL132W] and COX19 [YLL018C-A])
   Evidence: PMID 21964735
   Note: MetaNetX ID curated (PR #220)

11. ubiquinol:ferricytochrome c reductase, EC 1.10.2.2
   2 ferricytochrome c [mitochondrion] + 1.266 H+ [mitochondrion] + ubiquinol-6 [mitochondrion] → 2 ferrocytochrome c [mitochondrion] + 2.532 H+ [cytoplasm] + ubiquinone-6 [mitochondrion]
   Genes: (COB [Q0105] and COR1 [YBL045C] and QCR7 [YDR529C] and RIP1 [YEL024W] and CYC7 [YEL039C] and QCR6 [YFR033C] and QCR9 [YGR183C] and QCR10 [YHR001W-A] and QCR8 [YJL166W] and CYT1 [YOR065W] and QCR2 [YPR191W]) or (COB [Q0105] and COR1 [YBL045C] and QCR7 [YDR529C] and RIP1 [YEL024W] and QCR6 [YFR033C] and QCR9 [YGR183C] and QCR10 [YHR001W-A] and QCR8 [YJL166W] and CYC1 [YJR048W] and CYT1 [YOR065W] and QCR2 [YPR191W])

12. thiosulfate:ferricytochrome-c oxidoreductase, EC 1.8.2.2
   2 ferricytochrome c [mitochondrion] + 2 thiosulfate [cytoplasm] ⇌ 2 ferrocytochrome c [mitochondrion] + tetrathionate [cytoplasm]
   Note: added after the Biolog update (PR #149); R00029;tetrathionate_S Source | MetaNetX ID curated (PR #220) | KEGG ID curated (PR #220) | model.S(2597,3743) curated (PR #222) | model.S(2598,3743) curated (PR #222)

Genes: ATP8, ATP6, OLI1, ATP1, ATP3, ATP16, ATP5, ATP17, ATP2, ATP7, ATP14, ATP18, ATP4, ATP15, TIM11, ATP20, ATP19, COX1, COX2, COX3, COX9, CYC7, COX4, COX13, COX6, COX5B, COX12, COX8, COX7, COX5A, CYC1, COX23, COX20, COX18, COX16, COX11, COX19, COB, COR1, QCR7, RIP1, QCR6, QCR9, QCR10, QCR8, CYT1, QCR2, IPP1, PPA2, NDE2, NDE1, NDI1, VTC4, PPX1, PPN1

Subsystem: Oxidative phosphorylation